One subsystem of 1650661.0 (lanl/friendlyNets), a genome-scale metabolic model of Clostridium phoceensis: 3 reactions and 3 genes.
The model file names no subsystems; reactions are grouped by the subsystem or pathway that their identifiers have in BiGG, VMH, KEGG or MetaCyc, so a group may be only a fragment of its pathway.

- D-fructose-6-phosphate + ATP => D-fructose-1,6-bisphosphate + ADP + H+ in the cytosol. ATP:D-fructose-6-phosphate 1-phosphotransferase (EC 2.7.1.11), encoded by WP_050624814.1 or WP_050623657.1.
- D-fructose-1,6-bisphosphate <=> Glycerone-phosphate + Glyceraldehyde3-phosphate in the cytosol. D-fructose-1,6-bisphosphate D-glyceraldehyde-3-phosphate-lyase (glycerone-phosphate-forming) (EC 4.1.2.13), encoded by WP_050624815.1.
- GSH + Formaldehyde <=> S-(Hydroxymethyl)glutathione in the cytosol. S-(hydroxymethyl)glutathione synthase (EC 4.4.1.22), no gene assigned.

Subsystem: Methane metabolism